Cardiolipin Biosynthesis CL(18:1(11Z)/18:1(11Z)/20:0/22:0) (SMP0081770, PW082786)

Organism: Arabidopsis thaliana
Category: Metabolic

Steps
1. NADH + Dihydroxyacetone phosphate + Hydrogen Ion => NAD + Glycerol 3-phosphate; catalyst: Glycerol-3-phosphate dehydrogenase [NAD(+)], chloroplastic (DHAPRD)
2. Glycerol 3-phosphate + cis-Vaccenoyl-CoA => Coenzyme A + LPA(18:1(11Z)/0:0); catalyst: glycerol-3-phosphate acyltransferase 1 (GPAT1)
3. LPA(18:1(11Z)/0:0) + cis-Vaccenoyl-CoA => Coenzyme A + PA(18:1(11Z)/18:1(11Z)); catalyst: 1-acyl-sn-glycerol-3-phosphate acyltransferase 3 (LPAT3)
4. Transport: PA(18:1(11Z)/18:1(11Z)) [Mitochondrial Outer Membrane] => PA(18:1(11Z)/18:1(11Z)) [Mitochondrial Inner Membrane]
5. Cytidine triphosphate + PA(18:1(11Z)/18:1(11Z)) => Pyrophosphate + CDP-DG(18:1(11Z)/18:1(11Z)); catalyst: Phosphatidate cytidylyltransferase 1 (CDS1); EC 2.7.7.41
6. CDP-DG(18:1(11Z)/18:1(11Z)) + Glycerol 3-phosphate => Cytidine monophosphate + PGP(18:1(11Z)/18:1(11Z)); catalyst: CDP-diacylglycerol--glycerol-3-phosphate 3-phosphatidyltransferase 1, chloroplastic (PGP1); EC 2.7.8.5
7. Water + PGP(18:1(11Z)/18:1(11Z)) => Phosphate + PG(18:1(11Z)/18:1(11Z)); catalyst: Putative dual specificity protein phosphatase DSP8 (AT2G35680)
8. CDP-DG(20:0/22:0) + PG(18:1(11Z)/18:1(11Z)) => Cytidine monophosphate + CL(18:1(11Z)/18:1(11Z)/20:0/22:0); catalyst: Cardiolipin synthase (CMP-forming), mitochondrial (CLS)

Linked pathways
Glycolysis via Dihydroxyacetone phosphate

Proteins
Cardiolipin synthase (CMP-forming), mitochondrial (CLS, Q93YW7); Phosphatidate cytidylyltransferase 1 (CDS1, O04928); 1-acyl-sn-glycerol-3-phosphate acyltransferase 3 (LPAT3, Q9SYC8); Putative dual specificity protein phosphatase DSP8 (AT2G35680, Q9ZQP1); glycerol-3-phosphate acyltransferase 1 (GPAT1, Q9SHJ5); CDP-diacylglycerol--glycerol-3-phosphate 3-phosphatidyltransferase 1, chloroplastic (PGP1, O80952); Glycerol-3-phosphate dehydrogenase [NAD(+)] 1, chloroplastic (DHAPRD, Q9SCX9)

Metabolites
CDP-DG(18:1(11Z)/18:1(11Z)); CDP-DG(20:0/22:0); CL(18:1(11Z)/18:1(11Z)/20:0/22:0); Coenzyme A; Cytidine monophosphate; Cytidine triphosphate; Dihydroxyacetone phosphate; Glycerol 3-phosphate; Hydrogen Ion; LPA(18:1(11Z)/0:0); NAD; NADH; PA(18:1(11Z)/18:1(11Z)); PG(18:1(11Z)/18:1(11Z)); PGP(18:1(11Z)/18:1(11Z)); Phosphate; Pyrophosphate; Water; cis-Vaccenoyl-CoA

Description
Cardiolipin (CL) is an important component of the inner mitochondrial membrane, and it is essential for the optimal function of numerous enzymes that are involved in mitochondrial energy metabolism (Wikipedia). Cardiolipin biosynthesis occurs mainly in the mitochondria. All membrane-localized enzymes are coloured dark green in the image. First, dihydroxyacetone phosphate (or glycerone phosphate) from glycolysis is used by the chloroplastic enzyme glycerol-3-phosphate dehydrogenase [NAD(+)] to synthesize sn-glycerol 3-phosphate. Second, the mitochondrial enzyme glycerol-3-phosphate acyltransferase esterifies an acyl-group to the sn-1 position of sn-glycerol 3-phosphate to form 1-acyl-sn-glycerol 3-phosphate (lysophosphatidic acid or LPA). Third, the enzyme 1-acyl-sn-glycerol-3-phosphate acyltransferase converts LPA into phosphatidic acid (PA or 1,2-diacyl-sn-glycerol 3-phosphate) by esterifying an acyl-group to the sn-2 position of the glycerol backbone. PA is then transferred to the inner mitochondrial membrane to continue cardiolipin synthesis. Fourth, magnesium-dependent phosphatidate cytidylyltransferase catalyzes the conversion of PA into CDP-diacylglycerol. Fifth, CDP-diacylglycerol--glycerol-3-phosphate 3-phosphatidyltransferase synthesizes phosphatidylglycerophosphate (PGP). Sixth, phosphatidylglycerophosphatase and protein-tyrosine phosphatase dephosphorylates PGP to form phosphatidylglycerol (PG). Last, cardiolipin synthase catalyzes the synthesis of cardiolipin by transferring a phosphatidyl group from a second CDP-diacylglycerol to PG. It requires a divalent metal cation cofactor.